ecoli_isobutanol (extrevaro/StrainDesignPipeline): Anaplerotic Reactions
Organism: an organism or community that the file does not name
8 reactions and 10 genes.
The model file names no subsystems; reactions are grouped by the subsystem or pathway that their identifiers have in BiGG, VMH, KEGG or MetaCyc, so a group may be only a fragment of its pathway.

reaction | equation | compartment | EC | gene rule | PMID
Isocitrate lyase | Isocitrate => Glyoxylate + Succinate | cytosol | 4.1.3.1 | ECW_m4374 | -
malate synthase | Glyoxylate + H2O + Acetyl_CoA => L_Malate + H+ + Coenzyme_A | cytosol | 2.3.3.9 | ECW_m4373 or ECW_m3242 | -
malic enzyme NAD | L_Malate + Nicotinamide adenine dinucleotide => CO2 + Nicotinamide adenine dinucleotide reduced + Pyruvate | cytosol | 1.1.1.38, 1.1.1.39 | ECW_m1607 | -
malic enzyme NADP | L_Malate + Nicotinamide adenine dinucleotide phosphate => Nicotinamide adenine dinucleotide phosphate reduced + CO2 + Pyruvate | cytosol | 1.1.1.40 | ECW_m2682 | -
inorganic diphosphatase | H2O + Diphosphate => 2 Phosphate + H+ | cytosol | 3.6.1.1 | ECW_m4588 or ECW_m2725 or ECW_m2950 | -
inorganic triphosphatase | H2O + Inorganic_triphosphate => Phosphate + H+ + Diphosphate | cytosol | 3.6.1.25 | ECW_m2950 or ECW_m2725 | -
phosphoenolpyruvate carboxylase | H2O + Phosphoenolpyruvate + CO2 => Phosphate + H+ + Oxaloacetate | cytosol | 4.1.1.31 | ECW_m4312 | -
phosphoenolpyruvate carboxykinase | Oxaloacetate + ATP => ADP + Phosphoenolpyruvate + CO2 | cytosol | 4.1.1.49 | ECW_m3658 | -

Genes: ECW_m4374, ECW_m4373, ECW_m3242, ECW_m1607, ECW_m2682, ECW_m4588, ECW_m2725, ECW_m2950, ECW_m4312, ECW_m3658